Cardiolipin Biosynthesis CL(16:1(9Z)/16:1(9Z)/18:0/20:3(11Z,14Z,17Z)) (SMP0209757)

Organism: Homo sapiens
Category: Metabolite Pathway / Metabolic

Summary
Cardiolipin (CL) is an important component of the inner mitochondrial membrane where it constitutes about 20% of the total lipid composition. It is essential for the optimal function of numerous enzymes that are involved in mitochondrial energy metabolism (Wikipedia). Cardiolipin biosynthesis occurs mainly in the mitochondria, but there also exists an alternative synthesis route for CDP-diacylglycerol that takes place in the endoplasmic reticulum. This second route may supplement this pathway. All membrane-localized enzymes are coloured dark green in the image. First, dihydroxyacetone phosphate (or glycerone phosphate) from glycolysis is used by the cytosolic enzyme glycerol-3-phosphate dehydrogenase [NAD(+)] to synthesize sn-glycerol 3-phosphate. Second, the mitochondrial outer membrane enzyme glycerol-3-phosphate acyltransferase esterifies an acyl-group to the sn-1 position of sn-glycerol 3-phosphate to form 1-acyl-sn-glycerol 3-phosphate (lysophosphatidic acid or LPA). Third, the enzyme 1-acyl-sn-glycerol-3-phosphate acyltransferase converts LPA into phosphatidic acid (PA or 1,2-diacyl-sn-glycerol 3-phosphate) by esterifying an acyl-group to the sn-2 position of the glycerol backbone. PA is then transferred to the inner mitochondrial membrane to continue cardiolipin synthesis. Fourth, magnesium-dependent phosphatidate cytidylyltransferase catalyzes the conversion of PA into CDP-diacylglycerol. Fifth, CDP-diacylglycerol--glycerol-3-phosphate 3-phosphatidyltransferase synthesizes phosphatidylglycerophosphate (PGP). Sixth, phosphatidylglycerophosphatase and protein-tyrosine phosphatase dephosphorylates PGP to form phosphatidylglycerol (PG). Last, cardiolipin synthase catalyzes the synthesis of cardiolipin by transferring a phosphatidyl group from a second CDP-diacylglycerol to PG. It requires a divalent metal cation cofactor.

Reactions among these elements
1. Dihydroxyacetone phosphate + NADH => Glycerol 3-phosphate + NAD; catalyst: Glycerol-3-phosphate dehydrogenase [NAD(+)], cytoplasmic (GPD1)
2. Palmitoleyl-CoA + Glycerol 3-phosphate => Coenzyme A + LysoPA(16:1(9Z)/0:0); catalyst: Glycerol-3-phosphate acyltransferase (GPAM), glycerol-3-phosphate acyltransferase
3. LysoPA(16:1(9Z)/0:0) + Palmitoleyl-CoA => PA(16:1(9Z)/16:1(9Z)) + Coenzyme A; catalyst: 1-Acyl-sn-glycerol-3-phosphate acyltransferase epsilon (AGPAT5)
4. Cytidine triphosphate + PA(16:1(9Z)/16:1(9Z)) => Pyrophosphate + CDP-DG(16:1(9Z)/16:1(9Z)); catalyst: Phosphatidate cytidylyltransferase 2 (CDS2)
5. CDP-DG(16:1(9Z)/16:1(9Z)) + Glycerol 3-phosphate => PGP(16:1(9Z)/16:1(9Z)) + Cytidine monophosphate; catalyst: CDP-diacylglycerol--glycerol-3-phosphate 3-phosphatidyltransferase, mitochondrial (PGS1)

Proteins
Glycerol-3-phosphate dehydrogenase [NAD(+)], cytoplasmic (GPD1, P21695); 1-Acyl-sn-glycerol-3-phosphate acyltransferase epsilon (AGPAT5, Q9NUQ2); Phosphatidate cytidylyltransferase 2 (CDS2, O95674); CDP-diacylglycerol--glycerol-3-phosphate 3-phosphatidyltransferase, mitochondrial (PGS1, Q32NB8); Phosphatidylglycerophosphatase and protein-tyrosine phosphatase 1 (PTPMT1, Q8WUK0); Cardiolipin synthase (CRLS1, Q9UJA2)

Metabolites
CDP-DG(16:1(9Z)/16:1(9Z)); Cytidine monophosphate; Cytidine triphosphate; Dihydroxyacetone phosphate; Glycerol 3-phosphate; LysoPA(16:1(9Z)/0:0); NAD; NADH; PA(16:1(9Z)/16:1(9Z)); Palmitoleyl-CoA; PG(16:0/16:0); PGP(16:1(9Z)/16:1(9Z))

References
PMID 16678169, PMID 21173190, PMID 22409430, PMID 18238778, PMID 24549054, PMID 7772607, PMID 14702039, PMID 17974005